One subsystem of tarmod (hongzhonglu/AlphaGEM), a genome-scale metabolic model of Saccharomyces cerevisiae S288C: 10 reactions and 11 genes.

1. phosphoglucosamine mutase, EC 5.4.2.3
   alpha-D-glucosamine 1-phosphate <-> alpha-D-glucosamine 6-phosphate  (cytosol)
   Genes: Q5AKW4
   Evidence: PMID 8174553

2. glucosamine-6-phosphate deaminase
   alpha-D-glucosamine 6-phosphate + H2O -> ammonium + D-fructose 6-phosphate  (cytosol)
   Evidence: PMID 369615

3. N-acetylglucosamine-6-phosphate synthase, EC 2.3.1.4
   acetyl-CoA + alpha-D-glucosamine 6-phosphate -> coenzyme A + H+ + N-acetyl-D-glucosamine 6-phosphate  (cytosol)
   Genes: Q5AHF9
   Evidence: PMID 9867860
   Note: alternative MetaNetX ID MNXR124394 (PR #220) | rxnDirection curated (PR #227)

4. phosphoacetylglucosamine mutase, EC 5.4.2.3
   N-acetyl-D-glucosamine 6-phosphate <-> N-acetyl-alpha-D-glucosamine 1-phosphate  (cytosol)
   Genes: Q5AKW4
   Evidence: PMID 8174553

5. UDP-N-acetylglucosamine diphosphorylase, EC 2.7.7.23
   H+ + N-acetyl-alpha-D-glucosamine 1-phosphate + UTP <-> diphosphate + UDP-N-acetyl-alpha-D-glucosamine  (cytosol)
   Genes: A0A1D8PNG6
   Evidence: PMID 16408321

6. chitin synthase, EC 2.4.1.16
   UDP-N-acetyl-alpha-D-glucosamine -> chitin + H+ + UDP  (cytosol)
   Genes: A0A1D8PFK5 or Q5A594 or A0A1D8PTV3 or A0A1D8PJ29
   Evidence: PMID 16408321

7. chitin deacetylase, EC 3.5.1.41
   chitin [cytosol] + H2O [cytosol] -> acetate [cytosol] + chitosan [ce] + H+ [cytosol]
   Genes: A0A1D8PRN6
   Note: alternative MetaNetX ID MNXR96718 (PR #220)

8. [1,4-(N-Acetyl-beta-D-glucosaminyl)]n glycanohydrolase, EC 3.2.1.14
   chitin + H2O <-> N-Acetyl-D-glucosamine  (cytosol)
   Genes: unknown gene
   Note: added after new annotation (PR #142)

9. NADH:ferricytochrome-b5 oxidoreductase, EC 1.6.2.2
   NADH + 2 Ferricytochrome b5 <-> H+ + 2 Ferrocytochrome b5  (erm)
   Genes: Q59P03 or A0A1D8PTX6
   Note: added after new annotation (PR #142)

10. NADH-cytochrome b5 reductase 1 (EC 1.6.2.2) (Microsomal cytochrome b reductase) (P35)
   NADH + 2 Ferricytochrome b5 <-> H+ + NAD + 2 Ferrocytochrome b5  (mitochondrion)
   Genes: Q59P03 or Q59M70 or A0A1D8PTX6
   Note: added after new annotation (PR #142)

Genes: A0A1D8PRN6, A0A1D8PFK5, Q5A594, A0A1D8PTV3, A0A1D8PJ29, Q5AHF9, Q5AKW4, A0A1D8PNG6, Q59P03, A0A1D8PTX6, Q59M70

Subsystem: Amino sugar and nucleotide sugar metabolism